One subsystem of 1019.50 (emmamglass/PATHGENN), a genome-scale metabolic model of Capnocytophaga sputigena: 9 reactions and 12 genes.
The model file names no subsystems; reactions are grouped by the subsystem or pathway that their identifiers have in BiGG, VMH, KEGG or MetaCyc, so a group may be only a fragment of its pathway.
The model names genes by KEGG entries, such as lsn:LSA_08440. These are probably homologs, not this organism's own genes.

1. N-Succinyl-LL-2,6-diaminoheptanedioate amidohydrolase, EC 3.5.1.18
   N-Succinyl-L-2,6-diaminopimelate + H2O <-> LL-2,6-Diaminopimelate + Succinate  (cytosol)
   Genes: lsn:LSA_08440 or sda:GGS_0373

2. DAPE, EC 5.1.1.7
   LL-2,6-Diaminopimelate <-> meso-2,6-Diaminopimelate  (cytosol)
   Genes: cspu:CGC55_13265

3. Udp-N-Acetylmuramoyl-L-Alanyl-D-Glutamate:(L)-Meso-2,6-Diaminoheptanedioate Gamma-Ligase (Adp-Forming), EC 6.3.2.13
   meso-2,6-Diaminopimelate + UDP-N-acetylmuramoyl-L-alanyl-D-glutamate + ATP -> UDP-N-acetylmuramoyl-L-alanyl-D-gamma-glutamyl-meso-2-6-diaminopimelate + ADP + Phosphate + H+  (cytosol)
   Genes: capn:CBG49_12130

4. UDP-N-acetylmuramoyl-L-alanyl-D-glutamyl-meso-2,6-diaminopimeloyl-D-alanyl-D-alanine synthetase, EC 6.3.2.10, 6.3.2.15
   Ala-Ala + ATP + UDP-N-acetylmuramoyl-L-alanyl-D-gamma-glutamyl-meso-2-6-diaminopimelate <-> UDP-N-acetylmuramoyl-L-alanyl-D-glutamyl-6-carboxy-L-lysyl-D-alanyl- D-alanine + ADP + Phosphate + H+  (cytosol)
   Genes: net:Neut_0908 or cspu:CGC55_06570 or hmo:HM1_1592 or dsf:UWK_01734

5. DAP-decarboxylase, EC 4.1.1.20
   H+ + meso-2,6-Diaminopimelate -> L-Lysine + CO2  (cytosol)
   Genes: capn:CBG49_11745

6. (S)-2,3,4,5-tetrahydropyridine-2,6-dicarboxylate:NAD(P)+ oxidoreductase, EC 1.3.1.26
   tetrahydrodipicolinate + NAD <-> Dihydrodipicolinate + NADH + H+  (cytosol)
   Genes: cspu:CGC55_02250

7. (S)-2,3,4,5-tetrahydropyridine-2,6-dicarboxylate:NAD(P)+ oxidoreductase, EC 1.3.1.26
   NADP + tetrahydrodipicolinate <-> NADPH + H+ + Dihydrodipicolinate  (cytosol)
   Genes: cspu:CGC55_02250

8. N-Succinyl-L-2,6-Diaminoheptanedioate:2-Oxoglutarate Amino-Transferase, EC 2.6.1.17
   2-Oxoglutarate + N-Succinyl-L-2,6-diaminopimelate <-> N-Succinyl-L-2-amino-6-oxopimelate + L-Glutamate  (cytosol)
   Genes: capn:CBG49_13890

9. Succinyl-Coa:2,3,4,5-Tetrahydropyridine-2,6-Dicarboxylate N-Succinyltransferase, EC 2.3.1.117
   H2O + Succinyl-CoA + tetrahydrodipicolinate <-> N-Succinyl-L-2-amino-6-oxopimelate + CoA  (cytosol)
   Genes: coc:Coch_1416

Genes: lsn:LSA_08440, sda:GGS_0373, capn:CBG49_12130, cspu:CGC55_02250, net:Neut_0908, cspu:CGC55_06570, hmo:HM1_1592, dsf:UWK_01734, capn:CBG49_11745, capn:CBG49_13890, coc:Coch_1416, cspu:CGC55_13265

Subsystem: Lysine biosynthesis